Path2Models BMID000000141761: Toluene degradation
Organism: Sulfuricurvum kujiense (strain ATCC BAA-921 / DSM 16994 / JCM 11577 / YK-1)
2 reactions and 2 genes.
The model assigns no subsystems; reactions are grouped by the KEGG pathway of their KEGG reaction, so a group may be only a fragment of its pathway. Arrows are two-way because the pipeline did not curate directions.

- 4 reduced ferredoxin + 4-hydroxybenzaldehyde <=> 4 oxidized ferredoxin + H2O + 4-methylphenol in the intracellular. 4-cresol:acceptor oxidoreductase (methyl-hydroxylating) (EC 1.17.99.1), encoded by Sulku_2563. KEGG R02675.
- H2O + 4-hydroxybenzaldehyde + NAD(+) <=> 2 H(+) + NADH(2-) + 4-hydroxybenzoate in the intracellular. 4-hydroxybenzaldehyde:NAD+ oxidoreductase (EC 1.17.1.4, 1.2.1.28, 1.2.1.64, 1.2.1.67), encoded by MetaCyc_GHTQ_2629_MONOMER. KEGG R01293.